One subsystem of EMBL GEMs Collinsella massiliensis GD3, a genome-scale metabolic model of Collinsella massiliensis GD3: 4 reactions and 5 genes.
The model file names no subsystems; reactions are grouped by the subsystem or pathway that their identifiers have in BiGG, VMH, KEGG or MetaCyc, so a group may be only a fragment of its pathway.

- ATP + L-Glutamate + Ammonium → ADP + L-Glutamine + H+ + Phosphate in the cytosol. Glutamine synthetase (EC 6.3.1.2), encoded by WP_019239156.1 or WP_019239784.1.
- 2-Oxoglutarate + L-Glutamine + H+ + NADPH → 2 L-Glutamate + NADP+ in the cytosol. Glutamate synthase (NADPH) (EC 1.4.1.13), encoded by WP_019239157.1 and WP_019247026.1.
- L-Glutamate + H2O + NAD+ → 2-Oxoglutarate + H+ + NADH + Ammonium in the cytosol. Glutamate dehydrogenase  NAD (EC 1.4.1.4), encoded by WP_019238678.1.
- L-Glutamate + H2O + NADP+ ⇌ 2-Oxoglutarate + H+ + NADPH + Ammonium in the cytosol. Glutamate dehydrogenase (NADP) (EC 1.4.1.4), encoded by WP_019238678.1.

Genes: WP_019239156.1, WP_019239784.1, WP_019238678.1, WP_019239157.1, WP_019247026.1

Subsystem: Glutamate metabolism